One subsystem of Sinorhizobium_meliloti_1021_SEED_model (Unsaif/metabolic_modelling_advancements), a genome-scale metabolic model of Sinorhizobium meliloti 1021: 50 reactions and 40 genes.
The model file names no subsystems; reactions are grouped by the subsystem or pathway that their identifiers have in BiGG, VMH, KEGG or MetaCyc, so a group may be only a fragment of its pathway.

1. 5,6-Dihydrouracil:NADP+ oxidoreductase, EC 1.3.1.2
   NADP + Hydrouracil <=> Uracil + H + NADPH  (cytosol)
   Genes: smc01815

2. UMP:pyrophosphate phosphoribosyltransferase, EC 2.4.2.9
   UMP + PPi <=> Uracil + PRPP  (cytosol)
   Genes: smc04121

3. Orotidine-5'-phosphate:pyrophosphate phosphoribosyltransferase, EC 2.4.2.10
   Orotate + PRPP => PPi + Orotidylic acid  (cytosol)
   Genes: smc02165

4. Orotidine-5'-phosphate carboxy-lyase, EC 4.1.1.23
   H + Orotidylic acid => UMP + CO2  (cytosol)
   Genes: smc00412

5. Uridine 5'-monophosphate phosphohydrolase, EC 3.1.3.5
   UMP + H2O => Uridine + H + Phosphate  (cytosol)
   Genes: smc04018

6. ATP:nucleoside-phosphate phosphotransferase, EC 2.7.4.14
   UMP + ATP <=> UDP + ADP  (cytosol)
   Genes: smc02099

7. Uracil hydro-lyase (adding D-ribose 5-phosphate), EC 4.2.1.70
   Uracil + ribose 5 phosphate => H2O + Pseudouridine 5 phosphate  (cytosol)
   Genes: smc01099 or smc00321

8. deoxyuridine:orthophosphate 2-deoxy-D-ribosyltransferase, EC 2.4.2.4
   Deoxyuridine + H + Phosphate <=> Uracil + deoxyribose 1 phosphate  (cytosol)
   Genes: smc00850 or smc04123

9. Thymidine:orthophosphate deoxyribosyltransferase, EC 2.4.2.4
   H + Thymidine + Phosphate <=> Thymine + deoxyribose 1 phosphate  (cytosol)
   Genes: smc04122

10. 5,6-Dihydrothymine:NADP+ oxidoreductase, EC 1.3.1.2
   Dihydrothymine + NADP <=> Thymine + H + NADPH  (cytosol)
   Genes: smc01815

11. 2',3'-Cyclic CMP 3'-nucleotidohydrolase, EC 3.1.4.16
   2 3 Cyclic CMP + H2O => 3 CMP  (cytosol)
   Genes: smc04449

12. Cytosine aminohydrolase, EC 3.5.4.1
   Cytosine + H + H2O => Uracil + NH3  (cytosol)
   Genes: smc02420 or smb20128 or sma2371

13. ATP:nucleoside-diphosphate phosphatransferase, EC 2.7.4.6
   ATP + UDP <=> UTP + ADP  (cytosol)
   Genes: smc00595

14. UTP:ammonia ligase(ADP-forming), EC 6.3.4.2
   ATP + NH3 + UTP <=> 2 H + Phosphate + ADP + CTP  (cytosol)
   Genes: smc01025

15. ATP:nucleoside-diphosphate phosphatransferase, EC 2.7.4.6
   ATP + CDP <=> ADP + CTP  (cytosol)
   Genes: smc00595

16. CTP aminohydrolase, EC 3.5.4.13
   H + H2O + CTP => NH3 + UTP  (cytosol)
   Genes: smc02218

17. UTP:ammonia ligase(ADP-forming), EC 6.3.4.2
   ATP + H2O + UTP + L Glutamine => 2 H + Phosphate + L Glutamate + ADP + CTP  (cytosol)
   Genes: smc01025

18. 5,6-Dihydrouracil amidohydrolase, EC 3.5.2.2
   H2O + Hydrouracil => H + 3 Ureidopropanoate  (cytosol)
   Genes: smc01821

19. N-Carbamoyl-beta-alanine amidohydrolase, EC 3.5.1.6
   2 H + H2O + 3 Ureidopropanoate => beta Alanine + NH3 + CO2  (cytosol)
   Genes: smc01820

20. P1,P4-Bis(5'-nucleosyl)-tetraphosphate nucleotidohydrolase, EC 3.6.1.17
   H2O + UppppU => UMP + UTP  (cytosol)
   Genes: smc02106

21. ATP:CMP phosphotransferase, EC 2.7.4.14
   ATP + dCMP <=> dCDP + ADP  (cytosol)
   Genes: smc00334

22. ATP:nucleoside-diphosphate phosphatransferase, EC 2.7.4.6
   ATP + dCDP <=> dCTP + ADP  (cytosol)
   Genes: smc00595

23. dCTP aminohydrolase, EC 3.5.4.13
   H + H2O + dCTP <=> dUTP + NH3  (cytosol)
   Genes: smc02218

24. ATP:nucleoside-diphosphate phosphatransferase, EC 2.7.4.6
   ATP + dUDP <=> dUTP + ADP  (cytosol)
   Genes: smc00595

25. dUTP nucleotidohydrolase, EC 3.6.1.23
   dUTP + H2O => PPi + dUMP  (cytosol)
   Genes: smc00461 or smc01051

26. ATP:deoxyuridine 5'-phosphotransferase, EC 2.7.1.21
   Deoxyuridine + ATP <=> dUMP + ADP  (cytosol)
   Genes: smc02736

27. 5,10-Methylenetetrahydrofolate:dUMP C-methyltransferase, EC 2.1.1.45
   dUMP + 5 10 Methylenetetrahydrofolate => Dihydrofolate + dTMP  (cytosol)
   Genes: smc01444

28. ATP:thymidine 5'-phosphotransferase, EC 2.7.1.21
   ATP + Thymidine <=> dTMP + ADP  (cytosol)
   Genes: smc02736

29. ATP:dTMP phosphotransferase, EC 2.7.4.9
   ATP + dTMP <=> dTDP + ADP  (cytosol)
   Genes: smc01189

30. ATP:nucleoside-diphosphate phosphatransferase, EC 2.7.4.6
   ATP + dTDP <=> TTP + ADP  (cytosol)
   Genes: smc00595

31. Thymidylate 5'-phosphohydrolase, EC 3.1.3.5
   H2O + dTMP => H + Thymidine + Phosphate  (cytosol)
   Genes: smc04018

32. 5'-nucleotidase (dUMP), EC 3.1.3.5
   H2O + dUMP => Deoxyuridine + H + Phosphate  (cytosol)
   Genes: smc04018 or smc02063

33. ATP:dTMP phosphotransferase, EC 2.7.4.9
   ATP + dUMP <=> dUDP + ADP  (cytosol)
   Genes: smc02099

34. (S)-Dihydroorotate:oxygen oxidoreductase, EC 1.3.99.11
   S Dihydroorotate + O2 => Orotate + H2O2  (cytosol)
   Genes: smc02245

35. Cytidine-5'-monophosphate phosphohydrolase, EC 3.1.3.5
   H2O + CMP => Cytidine + H + Phosphate  (cytosol)
   Genes: smc04018

36. Cytidine aminohydrolase, EC 3.5.4.5
   Cytidine + H + H2O => Uridine + NH3  (cytosol)
   Genes: smc04124

37. ITP:cytidine 5'-phosphotransferase, EC 2.7.1.48
   Cytidine + ITP <=> IDP + CMP  (cytosol)
   Genes: smc00334

38. ATP:CMP phosphotransferase, EC 2.7.4.14
   ATP + CMP <=> CDP + ADP  (cytosol)
   Genes: smc00334

39. Ribonucleotide reductase: CDP, EC 1.17.4.1
   CDP + trdrd => H2O + dCDP + trdox  (cytosol)
   Genes: smc01237

40. TRDR, EC 1.8.1.9
   trdox + H + NADPH <=> NADP + trdrd  (cytosol)
   Genes: smc01224 or sma1890 or smc01159

41. Ribonucleotide reductase: UDP, EC 1.17.4.1
   UDP + trdrd => H2O + dUDP + trdox  (cytosol)
   Genes: smc01237

42. 2',3'-Cyclic UMP 3'-nucleotidohydrolase, EC 3.1.4.16
   H2O + 2 3 Cyclic UMP => 3 UMP  (cytosol)
   Genes: smc04449

43. 5-Methylcytosine aminohydrolase, EC 3.5.4.1
   H + 5 Methylcytosine + H2O => Thymine + NH3  (cytosol)
   Genes: smc02420 or smb20128 or sma2371

44. 2'-Deoxycytidine 5'-monophosphate phosphohydrolase, EC 3.1.3.5
   dCMP + H2O => H + Phosphate + Deoxycytidine  (cytosol)
   Genes: smc04018

45. Deoxycytidine aminohydrolase, EC 3.5.4.5
   H + H2O + Deoxycytidine => Deoxyuridine + NH3  (cytosol)
   Genes: smc04124

46. (S)-Dihydroorotate amidohydrolase, EC 3.5.2.3
   H2O + S Dihydroorotate <=> H + N Carbamoyl L aspartate  (cytosol)
   Genes: smc01361 or smc02166

47. Carbon-dioxide:L-glutamine amido-ligase (ADP-forming,, EC 6.3.5.5
   2 ATP + H2O + L Glutamine + H2CO3 => H + Phosphate + Carbamoylphosphate + L Glutamate + 2 ADP  (cytosol)
   Genes: smc01569 and (smb21227 or smc01215)

48. Carbamoyl-phosphate:L-aspartate carbamoyltransferase, EC 2.1.3.2
   L Aspartate + Carbamoylphosphate => 2 H + Phosphate + N Carbamoyl L aspartate  (cytosol)
   Genes: smc01360

49. 5,6-Dihydrothymine amidohydrolase, EC 3.5.2.2
   Dihydrothymine + H2O => H + 3 Ureidoisobutyrate  (cytosol)
   Genes: smc01821

50. 3-Ureidoisobutyrate amidohydrolase, EC 3.5.1.6
   2 H + H2O + 3 Ureidoisobutyrate => 3-Aminoisobutanoate + NH3 + CO2  (cytosol)
   Genes: smc01820

Genes: smc00595, smc01360, smc02736, smc01815, smc00412, smc04449, smc02420, smb20128, sma2371, smc01821, smc02106, smc00461, smc01051, smc04124, smc00334, smc01025, smc04121, smc01099, smc00321, smc02245, smc04018, smc01189, smc01444, smc01361, smc02166, smc04122, smc02218, smc01820, smc02063, smc01569, smb21227, smc01215, smc02099, smc01224, sma1890, smc01159, smc02165, smc00850, smc04123, smc01237

Subsystem: Pyrimidine metabolism